Cardiolipin Biosynthesis CL(i-15:0/20:0/i-24:0/a-25:0) (PW248173)

Organism: Homo sapiens
Category: Metabolic

Summary:
Cardiolipin (CL) is an important component of the inner mitochondrial membrane where it constitutes about 20% of the total lipid composition. It is essential for the optimal function of numerous enzymes that are involved in mitochondrial energy metabolism (Wikipedia). Cardiolipin biosynthesis occurs mainly in the mitochondria, but there also exists an alternative synthesis route for CDP-diacylglycerol that takes place in the endoplasmic reticulum. This second route may supplement this pathway. All membrane-localized enzymes are coloured dark green in the image. First, dihydroxyacetone phosphate (or glycerone phosphate) from glycolysis is used by the cytosolic enzyme glycerol-3-phosphate dehydrogenase [NAD(+)] to synthesize sn-glycerol 3-phosphate. Second, the mitochondrial outer membrane enzyme glycerol-3-phosphate acyltransferase esterifies an acyl-group to the sn-1 position of sn-glycerol 3-phosphate to form 1-acyl-sn-glycerol 3-phosphate (lysophosphatidic acid or LPA). Third, the enzyme 1-acyl-sn-glycerol-3-phosphate acyltransferase converts LPA into phosphatidic acid (PA or 1,2-diacyl-sn-glycerol 3-phosphate) by esterifying an acyl-group to the sn-2 position of the glycerol backbone. PA is then transferred to the inner mitochondrial membrane to continue cardiolipin synthesis. Fourth, magnesium-dependent phosphatidate cytidylyltransferase catalyzes the conversion of PA into CDP-diacylglycerol. Fifth, CDP-diacylglycerol--glycerol-3-phosphate 3-phosphatidyltransferase synthesizes phosphatidylglycerophosphate (PGP). Sixth, phosphatidylglycerophosphatase and protein-tyrosine phosphatase dephosphorylates PGP to form phosphatidylglycerol (PG). Last, cardiolipin synthase catalyzes the synthesis of cardiolipin by transferring a phosphatidyl group from a second CDP-diacylglycerol to PG. It requires a divalent metal cation cofactor.

Reactions among these elements:
1. Dihydroxyacetone phosphate + NADH => Glycerol 3-phosphate + NAD; catalyst: Glycerol-3-phosphate dehydrogenase [NAD(+)], cytoplasmic (GPD1)
2. Isopentadecanoyl-CoA + Glycerol 3-phosphate => Coenzyme A + LysoPA(i-15:0/0:0); catalyst: Glycerol-3-phosphate acyltransferase

Proteins:
Glycerol-3-phosphate dehydrogenase [NAD(+)], cytoplasmic (GPD1, P21695); 1-Acyl-sn-glycerol-3-phosphate acyltransferase epsilon (AGPAT5, Q9NUQ2); Phosphatidate cytidylyltransferase 2 (CDS2, O95674); CDP-diacylglycerol--glycerol-3-phosphate 3-phosphatidyltransferase, mitochondrial (PGS1, Q32NB8); Phosphatidylglycerophosphatase and protein-tyrosine phosphatase 1 (PTPMT1, Q8WUK0); Cardiolipin synthase (CRLS1, Q9UJA2); Glycerol-3-phosphate acyltransferase

Genes in the diagram:
GPAM

Metabolites:
CDP-DG(i-24:0/a-25:0); Coenzyme A; Cytidine monophosphate; Cytidine triphosphate; Dihydroxyacetone phosphate; Eicosanoyl-CoA; Glycerol 3-phosphate; Hydrogen Ion; Isopentadecanoyl-CoA; LysoPA(i-15:0/0:0); NAD; NADH; PA(i-15:0/20:0); PG(16:0/16:0); Phosphate; Pyrophosphate; Water

References:
PMID 16678169, PMID 21173190, PMID 22409430, PMID 16460752